Pathway: Tyrosine metabolism - Neisseria meningitidis M01-240149 (serogroup B)
KEGG pathway nmm00350
Organism: Neisseria meningitidis M01-240149 (serogroup B) (Prokaryotes > Bacteria > Betaproteobacteria > Neisseria)
Derived from the reference map by orthology, which does not show that the pathway is active here.
Class: Metabolism > Amino acid metabolism

[Reactions]
* L-Tyrosine <=> 3-(4-Hydroxyphenyl)pyruvate. L-Tyrosine + 2-Oxoglutarate <=> 3-(4-Hydroxyphenyl)pyruvate + L-Glutamate (R00734, EC 2.6.1.1, 2.6.1.57, 2.6.1.9). Catalysed by aspartate aminotransferase: NMBM01240149_1563; histidinol-phosphate aminotransferase: hisC (NMBM01240149_0598); aromatic-amino-acid transaminase: NMBM01240149_0505.
* 4-Hydroxyphenylacetate => 3,4-Dihydroxyphenylacetate. 4-Hydroxyphenylacetate + Oxygen + NADH + H+ <=> 3,4-Dihydroxyphenylacetate + NAD+ + H2O (R02698, EC 1.14.14.9). Catalysed by flavin reductase (NADH): hpaC (NMBM01240149_0343).
* Succinate semialdehyde => Succinate. Succinate semialdehyde + NAD+ + H2O <=> Succinate + NADH + H+ (R00713, EC 1.2.1.16). Catalysed by succinate-semialdehyde dehydrogenase / glutarate-semialdehyde dehydrogenase: NMBM01240149_0682.
* Succinate semialdehyde => Succinate. Succinate semialdehyde + NADP+ + H2O <=> Succinate + NADPH + H+ (R00714, EC 1.2.1.16, 1.2.1.79). Catalysed by succinate-semialdehyde dehydrogenase / glutarate-semialdehyde dehydrogenase: NMBM01240149_0682.
* 3-Hydroxyphenylacetate => 3,4-Dihydroxyphenylacetate. 3-Hydroxyphenylacetate + Oxygen + NADH + H+ <=> 3,4-Dihydroxyphenylacetate + NAD+ + H2O (R03299, EC 1.14.14.9). Catalysed by flavin reductase (NADH): hpaC.
* 3,4-Dihydroxyphenylethyleneglycol <=> 3,4-Dihydroxymandelaldehyde. 3,4-Dihydroxyphenylethyleneglycol + NAD+ <=> 3,4-Dihydroxymandelaldehyde + NADH + H+ (R04880, EC 1.1.1.1). Catalysed by S-(hydroxymethyl)glutathione dehydrogenase / alcohol dehydrogenase: NMBM01240149_0849; alcohol dehydrogenase, propanol-preferring: NMBM01240149_1557.
